Squalene and cholesterol synthesis in an organism or community that the file does not name
Subsystem of MegaModel for ASV06060;seqs=263;samples=10 from 1 members (ModelSEED/MicrobiomeNotebooks), a genome-scale metabolic model of an organism or community that the file does not name. It holds 3 reactions and 3 genes.
The model file names no subsystems; reactions are grouped by the subsystem or pathway that their identifiers have in BiGG, VMH, KEGG or MetaCyc, so a group may be only a fragment of its pathway.

1. Mevalonate Kinase (ATP) Cytosol
   (R)-mevalonate + ATP => (R)-5-phosphonatomevalonate(3-) + ADP + H+  (cytosol)
   Genes: BN1242_RS01655

2. Phosphomevalonate Kinase, Cytosol
   (R)-5-phosphonatomevalonate(3-) + ATP => (R)-5-Diphosphomevalonate + ADP  (cytosol)
   Genes: BN1242_RS01665

3. Diphosphomevalonate Decarboxylase, Cytosol
   (R)-5-Diphosphomevalonate + ATP => ADP + CO2 + Isopentenyl diphosphate + phosphate  (cytosol)
   Genes: BN1242_RS01660

Genes: BN1242_RS01660, BN1242_RS01655, BN1242_RS01665